Cardiolipin Biosynthesis CL(i-12:0/a-25:0/a-15:0/a-13:0) (SMP0050774, PW051682)

Organism: Homo sapiens
Category: Disease

Description:
Cardiolipin (CL) is an important component of the inner mitochondrial membrane where it constitutes about 20% of the total lipid composition. It is essential for the optimal function of numerous enzymes that are involved in mitochondrial energy metabolism. (Wikipedia) Cardiolipin biosynthesis occurs mainly in the mitochondria, but there also exists an alternative synthesis route for CDP-diacylglycerol that takes place in the endoplasmic reticulum. This second route may supplement this pathway. All membrane-localized enzymes are coloured dark green in the image. First, dihydroxyacetone phosphate (or glycerone phosphate) from glycolysis is used by the cytosolic enzyme glycerol-3-phosphate dehydrogenase [NAD(+)] to synthesize sn-glycerol 3-phosphate. Second, the mitochondrial outer membrane enzyme glycerol-3-phosphate acyltransferase esterifies an acyl-group to the sn-1 position of sn-glycerol 3-phosphate to form 1-acyl-sn-glycerol 3-phosphate (lysophosphatidic acid or LPA). Third, the enzyme 1-acyl-sn-glycerol-3-phosphate acyltransferase converts LPA into phosphatidic acid (PA or 1,2-diacyl-sn-glycerol 3-phosphate) by esterifying an acyl-group to the sn-2 position of the glycerol backbone. PA is then transferred to the inner mitochondrial membrane to continue cardiolipin synthesis. Fourth, magnesium-dependent phosphatidate cytidylyltransferase catalyzes the conversion of PA into CDP-diacylglycerol. Fifth, CDP-diacylglycerol--glycerol-3-phosphate 3-phosphatidyltransferase synthesizes phosphatidylglycerophosphate (PGP). Sixth, phosphatidylglycerophosphatase and protein-tyrosine phosphatase dephosphorylates PGP to form phosphatidylglycerol (PG). Last, cardiolipin synthase catalyzes the synthesis of cardiolipin by transferring a phosphatidyl group from a second CDP-diacylglycerol to PG. It requires a divalent metal cation cofactor. Newly synthesized cardiolipins undergo remodeling, a process carried out by the enzyme tafazzin. A mutated tafazzin gene disrupts this post-synthetic remodeling and causes Barth syndrome (BTHS), an X-linked human disease (PMID: 16973164). BTHS patients seem to lack acyl specificity and consequently, many potential cardiolipin species can exist (PMID: 16226238).

Steps:
1. NADH + Dihydroxyacetone phosphate + Hydrogen Ion => NAD + Glycerol 3-phosphate; catalysed by Glycerol-3-phosphate dehydrogenase [NAD(+)], cytoplasmic (GPD1)
2. Isododecanoyl-CoA + Glycerol 3-phosphate => Coenzyme A + LPA(i-12:0/0:0); catalysed by Glycerol-3-phosphate acyltransferase 1, mitochondrial (GPAM)
3. LPA(i-12:0/0:0) + Anteisopentacosanoyl-CoA => Coenzyme A + PA(i-12:0/a-25:0); catalysed by 1-acyl-sn-glycerol-3-phosphate acyltransferase epsilon (AGPAT5)
4. PA(i-12:0/a-25:0) + Cytidine triphosphate => CDP-DG(i-12:0/a-25:0) + Pyrophosphate; catalysed by Phosphatidate cytidylyltransferase 2 (CDS2); EC 2.7.7.41
5. CDP-DG(i-12:0/a-25:0) + Glycerol 3-phosphate => Cytidine monophosphate + PGP(i-12:0/a-25:0); catalysed by CDP-diacylglycerol--glycerol-3-phosphate 3-phosphatidyltransferase, mitochondrial (PGS1); EC 2.7.8.5
6. Water + PGP(i-12:0/a-25:0) => PG(i-12:0/a-25:0) + Phosphate; catalysed by Phosphatidylglycerophosphatase and protein-tyrosine phosphatase 1 (PTPMT1)
7. PG(i-12:0/a-25:0) + CDP-DG(a-15:0/a-13:0) => Cytidine monophosphate + CL(i-12:0/a-25:0/a-15:0/a-13:0); catalysed by Cardiolipin synthase (CRLS1)

Linked pathways:
Glycolysis via Dihydroxyacetone phosphate

Proteins:
Phosphatidate cytidylyltransferase 2 (CDS2, O95674); Cardiolipin synthase (CRLS1, Q9UJA2); CDP-diacylglycerol--glycerol-3-phosphate 3-phosphatidyltransferase, mitochondrial (PGS1, Q32NB8); Glycerol-3-phosphate acyltransferase 1, mitochondrial (GPAM, Q9HCL2); Glycerol-3-phosphate dehydrogenase [NAD(+)], cytoplasmic (GPD1, P21695); Phosphatidylglycerophosphatase and protein-tyrosine phosphatase 1 (PTPMT1, Q8WUK0); 1-acyl-sn-glycerol-3-phosphate acyltransferase epsilon (AGPAT5, Q9NUQ2)

Metabolites:
Anteisopentacosanoyl-CoA; CDP-DG(a-15:0/a-13:0); CDP-DG(i-12:0/a-25:0); CL(i-12:0/a-25:0/a-15:0/a-13:0); Coenzyme A; Cytidine monophosphate; Cytidine triphosphate; Dihydroxyacetone phosphate; Glycerol 3-phosphate; Hydrogen Ion; Isododecanoyl-CoA; LPA(i-12:0/0:0); NAD; NADH; PA(i-12:0/a-25:0); PG(i-12:0/a-25:0); PGP(i-12:0/a-25:0); Phosphate; Pyrophosphate; Water

References:
PMID 16678169, PMID 21173190, PMID 22409430, PMID 18238778, PMID 16460752, PMID 24549054, PMID 7772607, PMID 14702039, PMID 17974005